# Aminobenzoate degradation - Escherichia coli B C3029
KEGG pathway ecob00627
Organism: Escherichia coli B C3029 (Prokaryotes > Bacteria > Enterobacteria > Escherichia)
The steps and any description are KEGG's general ones. This genome's genes are matched to them by orthology.
Class: Metabolism > Xenobiotics biodegradation and metabolism

[Reactions]
- Benzoyl phosphate => Benzoate. Benzoyl phosphate + H2O <=> Benzoate + Orthophosphate (R01421, EC 3.6.1.7). Catalysed by acylphosphatase: C3029_09265.
- Phenol => 4-Hydroxybenzoate. 4-Hydroxybenzoate <=> Phenol + CO2 (R01238, EC 4.1.1.61). Catalysed by flavin prenyltransferase: C3029_15740.
- 3-Hydroxy-5-oxohexanoate => 3-Hydroxy-5-oxohexanoyl-CoA. 3-Hydroxy-5-oxohexanoate + Acetyl-CoA <=> 3-Hydroxy-5-oxohexanoyl-CoA + Acetate (R07832, EC 2.8.3.8). Catalysed by acetate CoA/acetoacetate CoA-transferase alpha subunit: C3029_15290; acetate CoA/acetoacetate CoA-transferase beta subunit: C3029_15295; acetate CoA-transferase: C3029_12840.

[Compounds on the reference map, across all species]
Catechol; Anthranilate; Phenol; 4-Hydroxybenzoate; Benzoate; 2,3-Dihydroxybenzoate; 3,4-Dihydroxybenzoate; Benzaldehyde; Aniline; p-Benzoquinone; Benzoyl-CoA; Hydroquinone; 4-Aminobenzoate; 3-Hydroxyanthranilate; 4-Hydroxybenzaldehyde; 4-Hydroxy-3-methoxy-benzaldehyde; 4-Nitrophenol; Crotonoyl-CoA; 1,2,3-Trihydroxybenzene; (S)-3-Hydroxybutanoyl-CoA; Gallate; o-Methoxyphenol; (R)-Mandelate; (S)-Mandelate; 2-Aminophenol; alpha-Oxo-benzeneacetic acid; Phloroglucinol; 2-Maleylacetate; 4-Nitrocatechol; Anthraniloyl-CoA; 4-Hydroxyaniline; Hydroxylaminobenzene; Phenolic phosphate; Benzene-1,2,4-triol; 4-Hydroxybenzoyl-CoA; (S)-4-Hydroxymandelate; 4-Nitrophenyl phosphate; 4-Hydroxyphenylglyoxylate; 2-Pyrone-4,6-dicarboxylate; 2-Aminomuconate semialdehyde; (1E)-4-Oxobut-1-ene-1,2,4-tricarboxylate; 4-Carboxy-2-hydroxymuconate semialdehyde; 2-Amino-5-oxocyclohex-1-enecarbonyl-CoA; 3-O-Methylgallate; Benzoyl phosphate; Vanillyl alcohol; 4-Aminobenzenesulfonate; Terephthalate; Parathion; Aminoparathion; Paraoxon; Diethylthiophosphoric acid; Diethylphosphoric acid; Vanillate; 4-Carboxy-4'-sulfoazobenzene; 4-Sulfocatechol; 3-Sulfomuconate; 4-Sulfolactone; Dihydrophloroglucinol; Nitrobenzene; Nitrosobenzene; 2-Hydroxy-1,4-benzoquinone; (R)-Mandelamide; 1,4-Cyclohexanedione; Benzonitrile; Benzamide; Syringic acid; 3-Nitrophenol; 3-Hydroxyaminophenol; Aminohydroquinone; Phenylboronic acid; o-Nitrobenzoate; o-Hydroxylaminobenzoate; Cyclopropanecarboxylate; Cyclopropanecarboxyl-CoA; 3-Hydroxy-5-oxohexanoate; 3-Hydroxy-5-oxohexanoyl-CoA; Thiobenzamide; Thiobenzamide S-oxide; Thiobenzamide S,S-dioxide; 5-Carboxyvanillic acid; 4-Carboxy-2-hydroxy-6-methoxy-6-oxohexa-2,4-dienoate; 5,5'-Dehydrodivanillate; 2,2',3-Trihydroxy-3'-methoxy-5,5'-dicarboxybiphenyl; 4-[2-(5-Carboxy-2-hydroxy-3-methoxyphenyl)-2-oxoethylidene]-2-hydroxy-2-pentenedioate; 4-Aminocatechol

[Related pathways]
- Chlorocyclohexane and chlorobenzene degradation; Benzoate degradation; Tryptophan metabolism
